Pathway: Metabolic pathways - Klebsiella michiganensis RC10 (part 1 of 10)
KEGG pathway kmi01100
Organism: Klebsiella michiganensis RC10 (Prokaryotes > Bacteria > Enterobacteria > Klebsiella)
Derived from the reference map by orthology, which does not show that the pathway is active here.
Class: Pathway map

## Fatty acid biosynthesis, elongation (module M00083, complete in this genome)
1) Acetyl-[acyl-carrier protein] + Malonyl-[acyl-carrier protein] <=> Acetoacetyl-[acp]. Acetyl-[acyl-carrier protein] + Malonyl-[acyl-carrier protein] <=> Acetoacetyl-[acp] + CO2 + Acyl-carrier protein (R04355, EC 2.3.1.179, 2.3.1.41). Catalysed by 3-oxoacyl-[acyl-carrier-protein] synthase I: VW41_06865; 3-oxoacyl-[acyl-carrier-protein] synthase II: VW41_08175, VW41_19520.
2) Acetoacetyl-[acp] <=> (3R)-3-Hydroxybutanoyl-[acyl-carrier protein]. (3R)-3-Hydroxybutanoyl-[acyl-carrier protein] + NADP+ <=> Acetoacetyl-[acp] + NADPH + H+ (R04533, EC 1.1.1.100). Catalysed by 3-oxoacyl-[acyl-carrier protein] reductase: fabG (VW41_08165), VW41_11220.
3) (3R)-3-Hydroxybutanoyl-[acyl-carrier protein] <=> But-2-enoyl-[acyl-carrier protein]. (3R)-3-Hydroxybutanoyl-[acyl-carrier protein] <=> But-2-enoyl-[acyl-carrier protein] + H2O (R04428, EC 4.2.1.59). Catalysed by 3-hydroxyacyl-[acyl-carrier protein] dehydratase / trans-2-decenoyl-[acyl-carrier protein] isomerase: VW41_07400; 3-hydroxyacyl-[acyl-carrier-protein] dehydratase: VW41_03870.
4) But-2-enoyl-[acyl-carrier protein] <=> Butyryl-[acp]. Butyryl-[acp] + NAD+ <=> But-2-enoyl-[acyl-carrier protein] + NADH + H+ (R04429, EC 1.3.1.9). Catalysed by enoyl-[acyl-carrier protein] reductase I: VW41_12075. Alternatively: Butyryl-[acp] + NADP+ <=> But-2-enoyl-[acyl-carrier protein] + NADPH + H+ (R04430, EC 1.3.1.10). Catalysed by enoyl-[acyl-carrier protein] reductase I: VW41_12075.
5) Butyryl-[acp] + Malonyl-[acyl-carrier protein] <=> 3-Oxohexanoyl-[acp]. Butyryl-[acp] + Malonyl-[acyl-carrier protein] <=> 3-Oxohexanoyl-[acp] + CO2 + Acyl-carrier protein (R04952, EC 2.3.1.179, 2.3.1.41). Catalysed by 3-oxoacyl-[acyl-carrier-protein] synthase I: VW41_06865; 3-oxoacyl-[acyl-carrier-protein] synthase II: VW41_08175, VW41_19520.
6) 3-Oxohexanoyl-[acp] <=> (3R)-3-Hydroxyhexanoyl-[acyl-carrier protein]. (3R)-3-Hydroxyhexanoyl-[acyl-carrier protein] + NADP+ <=> 3-Oxohexanoyl-[acp] + NADPH + H+ (R04953, EC 1.1.1.100). Catalysed by 3-oxoacyl-[acyl-carrier protein] reductase: fabG, VW41_11220.
7) (3R)-3-Hydroxyhexanoyl-[acyl-carrier protein] <=> trans-Hex-2-enoyl-[acp]. (3R)-3-Hydroxyhexanoyl-[acyl-carrier protein] <=> trans-Hex-2-enoyl-[acp] + H2O (R04954, EC 4.2.1.59). Catalysed by 3-hydroxyacyl-[acyl-carrier protein] dehydratase / trans-2-decenoyl-[acyl-carrier protein] isomerase: VW41_07400; 3-hydroxyacyl-[acyl-carrier-protein] dehydratase: VW41_03870.
8) trans-Hex-2-enoyl-[acp] <=> Hexanoyl-[acp]. Hexanoyl-[acp] + NAD+ <=> trans-Hex-2-enoyl-[acp] + NADH + H+ (R04955, EC 1.3.1.9). Catalysed by enoyl-[acyl-carrier protein] reductase I: VW41_12075. Alternatively: Hexanoyl-[acp] + NADP+ <=> trans-Hex-2-enoyl-[acp] + NADPH + H+ (R04956, EC 1.3.1.10). Catalysed by enoyl-[acyl-carrier protein] reductase I: VW41_12075.
9) Hexanoyl-[acp] + Malonyl-[acyl-carrier protein] <=> 3-Oxooctanoyl-[acp]. Hexanoyl-[acp] + Malonyl-[acyl-carrier protein] <=> 3-Oxooctanoyl-[acp] + CO2 + Acyl-carrier protein (R04957, EC 2.3.1.179, 2.3.1.41). Catalysed by 3-oxoacyl-[acyl-carrier-protein] synthase I: VW41_06865; 3-oxoacyl-[acyl-carrier-protein] synthase II: VW41_08175, VW41_19520.
10) 3-Oxooctanoyl-[acp] <=> (3R)-3-Hydroxyoctanoyl-[acyl-carrier protein]. (3R)-3-Hydroxyoctanoyl-[acyl-carrier protein] + NADP+ <=> 3-Oxooctanoyl-[acp] + NADPH + H+ (R04536, EC 1.1.1.100). Catalysed by 3-oxoacyl-[acyl-carrier protein] reductase: fabG, VW41_11220.
11) (3R)-3-Hydroxyoctanoyl-[acyl-carrier protein] <=> trans-Oct-2-enoyl-[acp]. (3R)-3-Hydroxyoctanoyl-[acyl-carrier protein] <=> trans-Oct-2-enoyl-[acp] + H2O (R04537, EC 4.2.1.59). Catalysed by 3-hydroxyacyl-[acyl-carrier protein] dehydratase / trans-2-decenoyl-[acyl-carrier protein] isomerase: VW41_07400; 3-hydroxyacyl-[acyl-carrier-protein] dehydratase: VW41_03870.
12) trans-Oct-2-enoyl-[acp] <=> Octanoyl-[acp]. Octanoyl-[acp] + NAD+ <=> trans-Oct-2-enoyl-[acp] + NADH + H+ (R04958, EC 1.3.1.9). Catalysed by enoyl-[acyl-carrier protein] reductase I: VW41_12075. Alternatively: Octanoyl-[acp] + NADP+ <=> trans-Oct-2-enoyl-[acp] + NADPH + H+ (R04959, EC 1.3.1.10). Catalysed by enoyl-[acyl-carrier protein] reductase I: VW41_12075.
13) Octanoyl-[acp] + Malonyl-[acyl-carrier protein] <=> 3-Oxodecanoyl-[acp]. Octanoyl-[acp] + Malonyl-[acyl-carrier protein] <=> 3-Oxodecanoyl-[acp] + CO2 + Acyl-carrier protein (R04960, EC 2.3.1.179, 2.3.1.41). Catalysed by 3-oxoacyl-[acyl-carrier-protein] synthase I: VW41_06865; 3-oxoacyl-[acyl-carrier-protein] synthase II: VW41_08175, VW41_19520.
14) 3-Oxodecanoyl-[acp] <=> (3R)-3-Hydroxydecanoyl-[acyl-carrier protein]. (3R)-3-Hydroxydecanoyl-[acyl-carrier protein] + NADP+ <=> 3-Oxodecanoyl-[acp] + NADPH (R04534, EC 1.1.1.100). Catalysed by 3-oxoacyl-[acyl-carrier protein] reductase: fabG, VW41_11220.
15) (3R)-3-Hydroxydecanoyl-[acyl-carrier protein] <=> trans-Dec-2-enoyl-[acp]. (3R)-3-Hydroxydecanoyl-[acyl-carrier protein] <=> trans-Dec-2-enoyl-[acp] + H2O (R04535, EC 4.2.1.59). Catalysed by 3-hydroxyacyl-[acyl-carrier protein] dehydratase / trans-2-decenoyl-[acyl-carrier protein] isomerase: VW41_07400; 3-hydroxyacyl-[acyl-carrier-protein] dehydratase: VW41_03870.
16) trans-Dec-2-enoyl-[acp] <=> Decanoyl-[acp]. Decanoyl-[acp] + NAD+ <=> trans-Dec-2-enoyl-[acp] + NADH + H+ (R04961, EC 1.3.1.9). Catalysed by enoyl-[acyl-carrier protein] reductase I: VW41_12075. Alternatively: Decanoyl-[acp] + NADP+ <=> trans-Dec-2-enoyl-[acp] + NADPH + H+ (R04962, EC 1.3.1.10). Catalysed by enoyl-[acyl-carrier protein] reductase I: VW41_12075.
17) Decanoyl-[acp] + Malonyl-[acyl-carrier protein] <=> 3-Oxododecanoyl-[acp]. Decanoyl-[acp] + Malonyl-[acyl-carrier protein] <=> 3-Oxododecanoyl-[acp] + CO2 + Acyl-carrier protein (R04963, EC 2.3.1.179, 2.3.1.41). Catalysed by 3-oxoacyl-[acyl-carrier-protein] synthase I: VW41_06865; 3-oxoacyl-[acyl-carrier-protein] synthase II: VW41_08175, VW41_19520.
18) 3-Oxododecanoyl-[acp] <=> (3R)-3-Hydroxydodecanoyl-[acyl-carrier protein]. (3R)-3-Hydroxydodecanoyl-[acyl-carrier protein] + NADP+ <=> 3-Oxododecanoyl-[acp] + NADPH + H+ (R04964, EC 1.1.1.100). Catalysed by 3-oxoacyl-[acyl-carrier protein] reductase: fabG, VW41_11220.
19) (3R)-3-Hydroxydodecanoyl-[acyl-carrier protein] <=> trans-Dodec-2-enoyl-[acp]. (3R)-3-Hydroxydodecanoyl-[acyl-carrier protein] <=> trans-Dodec-2-enoyl-[acp] + H2O (R04965, EC 4.2.1.59). Catalysed by 3-hydroxyacyl-[acyl-carrier protein] dehydratase / trans-2-decenoyl-[acyl-carrier protein] isomerase: VW41_07400; 3-hydroxyacyl-[acyl-carrier-protein] dehydratase: VW41_03870.
20) trans-Dodec-2-enoyl-[acp] <=> Dodecanoyl-[acyl-carrier protein]. Dodecanoyl-[acyl-carrier protein] + NAD+ <=> trans-Dodec-2-enoyl-[acp] + NADH + H+ (R04724, EC 1.3.1.9). Catalysed by enoyl-[acyl-carrier protein] reductase I: VW41_12075. Alternatively: Dodecanoyl-[acyl-carrier protein] + NADP+ <=> trans-Dodec-2-enoyl-[acp] + NADPH + H+ (R04725, EC 1.3.1.10). Catalysed by enoyl-[acyl-carrier protein] reductase I: VW41_12075.
21) Dodecanoyl-[acyl-carrier protein] + Malonyl-[acyl-carrier protein] <=> 3-Oxotetradecanoyl-[acp]. Dodecanoyl-[acyl-carrier protein] + Malonyl-[acyl-carrier protein] <=> 3-Oxotetradecanoyl-[acp] + CO2 + Acyl-carrier protein (R04726, EC 2.3.1.179, 2.3.1.41). Catalysed by 3-oxoacyl-[acyl-carrier-protein] synthase I: VW41_06865; 3-oxoacyl-[acyl-carrier-protein] synthase II: VW41_08175, VW41_19520.
22) 3-Oxotetradecanoyl-[acp] <=> (3R)-3-Hydroxytetradecanoyl-[acyl-carrier protein]. (3R)-3-Hydroxytetradecanoyl-[acyl-carrier protein] + NADP+ <=> 3-Oxotetradecanoyl-[acp] + NADPH + H+ (R04566, EC 1.1.1.100). Catalysed by 3-oxoacyl-[acyl-carrier protein] reductase: fabG, VW41_11220.
23) (3R)-3-Hydroxytetradecanoyl-[acyl-carrier protein] <=> trans-Tetradec-2-enoyl-[acp]. (3R)-3-Hydroxytetradecanoyl-[acyl-carrier protein] <=> trans-Tetradec-2-enoyl-[acp] + H2O (R04568, EC 4.2.1.59). Catalysed by 3-hydroxyacyl-[acyl-carrier protein] dehydratase / trans-2-decenoyl-[acyl-carrier protein] isomerase: VW41_07400; 3-hydroxyacyl-[acyl-carrier-protein] dehydratase: VW41_03870.
24) trans-Tetradec-2-enoyl-[acp] <=> Tetradecanoyl-[acp]. Tetradecanoyl-[acp] + NAD+ <=> trans-Tetradec-2-enoyl-[acp] + NADH + H+ (R04966, EC 1.3.1.9). Catalysed by enoyl-[acyl-carrier protein] reductase I: VW41_12075. Alternatively: Tetradecanoyl-[acp] + NADP+ <=> trans-Tetradec-2-enoyl-[acp] + NADPH + H+ (R04967, EC 1.3.1.10). Catalysed by enoyl-[acyl-carrier protein] reductase I: VW41_12075.
25) Tetradecanoyl-[acp] + Malonyl-[acyl-carrier protein] <=> 3-Oxohexadecanoyl-[acp]. Tetradecanoyl-[acp] + Malonyl-[acyl-carrier protein] <=> 3-Oxohexadecanoyl-[acp] + CO2 + Acyl-carrier protein (R04968, EC 2.3.1.179, 2.3.1.41). Catalysed by 3-oxoacyl-[acyl-carrier-protein] synthase I: VW41_06865; 3-oxoacyl-[acyl-carrier-protein] synthase II: VW41_08175, VW41_19520.
26) 3-Oxohexadecanoyl-[acp] <=> (3R)-3-Hydroxypalmitoyl-[acyl-carrier protein]. (3R)-3-Hydroxypalmitoyl-[acyl-carrier protein] + NADP+ <=> 3-Oxohexadecanoyl-[acp] + NADPH + H+ (R04543, EC 1.1.1.100). Catalysed by 3-oxoacyl-[acyl-carrier protein] reductase: fabG, VW41_11220.
27) (3R)-3-Hydroxypalmitoyl-[acyl-carrier protein] <=> trans-Hexadec-2-enoyl-[acp]. (3R)-3-Hydroxypalmitoyl-[acyl-carrier protein] <=> trans-Hexadec-2-enoyl-[acp] + H2O (R04544, EC 4.2.1.59). Catalysed by 3-hydroxyacyl-[acyl-carrier protein] dehydratase / trans-2-decenoyl-[acyl-carrier protein] isomerase: VW41_07400; 3-hydroxyacyl-[acyl-carrier-protein] dehydratase: VW41_03870.
28) trans-Hexadec-2-enoyl-[acp] <=> Hexadecanoyl-[acp]. Hexadecanoyl-[acp] + NAD+ <=> trans-Hexadec-2-enoyl-[acp] + NADH + H+ (R04969, EC 1.3.1.9). Catalysed by enoyl-[acyl-carrier protein] reductase I: VW41_12075. Alternatively: Hexadecanoyl-[acp] + NADP+ <=> trans-Hexadec-2-enoyl-[acp] + NADPH + H+ (R04970, EC 1.3.1.10). Catalysed by enoyl-[acyl-carrier protein] reductase I: VW41_12075.

## beta-Oxidation (module M00087, complete in this genome)
1) Palmitoyl-CoA <=> trans-Hexadec-2-enoyl-CoA. Palmitoyl-CoA + FAD <=> trans-Hexadec-2-enoyl-CoA + FADH2 (R01279, EC 1.3.99.-). Catalysed by acyl-CoA dehydrogenase: fadE (VW41_04125).
2) trans-Hexadec-2-enoyl-CoA <=> (S)-3-Hydroxyhexadecanoyl-CoA. (S)-3-Hydroxyhexadecanoyl-CoA <=> trans-Hexadec-2-enoyl-CoA + H2O (R04738, EC 4.2.1.17). Catalysed by enoyl-CoA hydratase: VW41_11805; 3-hydroxyacyl-CoA dehydrogenase / enoyl-CoA hydratase / 3-hydroxybutyryl-CoA epimerase: fadJ (VW41_06815); 3-hydroxyacyl-CoA dehydrogenase / enoyl-CoA hydratase / 3-hydroxybutyryl-CoA epimerase / enoyl-CoA isomerase: fadB (VW41_17680).
3) (S)-3-Hydroxyhexadecanoyl-CoA <=> 3-Oxopalmitoyl-CoA. (S)-3-Hydroxyhexadecanoyl-CoA + NAD+ <=> 3-Oxopalmitoyl-CoA + NADH + H+ (R04737, EC 1.1.1.35). Catalysed by 3-hydroxyacyl-CoA dehydrogenase / enoyl-CoA hydratase / 3-hydroxybutyryl-CoA epimerase: fadJ; 3-hydroxyacyl-CoA dehydrogenase / enoyl-CoA hydratase / 3-hydroxybutyryl-CoA epimerase / enoyl-CoA isomerase: fadB.
4) 3-Oxopalmitoyl-CoA <=> Tetradecanoyl-CoA + Acetyl-CoA. Tetradecanoyl-CoA + Acetyl-CoA <=> CoA + 3-Oxopalmitoyl-CoA (R03991, EC 2.3.1.16). Catalysed by acetyl-CoA acyltransferase: fadI (VW41_06810), fadA (VW41_17685).
5) Tetradecanoyl-CoA <=> trans-Tetradec-2-enoyl-CoA. Tetradecanoyl-CoA + FAD <=> trans-Tetradec-2-enoyl-CoA + FADH2 (R03990, EC 1.3.99.-). Catalysed by acyl-CoA dehydrogenase: fadE.
6) trans-Tetradec-2-enoyl-CoA <=> (S)-3-Hydroxytetradecanoyl-CoA. (S)-3-Hydroxytetradecanoyl-CoA <=> trans-Tetradec-2-enoyl-CoA + H2O (R04740, EC 4.2.1.17). Catalysed by enoyl-CoA hydratase: VW41_11805; 3-hydroxyacyl-CoA dehydrogenase / enoyl-CoA hydratase / 3-hydroxybutyryl-CoA epimerase: fadJ; 3-hydroxyacyl-CoA dehydrogenase / enoyl-CoA hydratase / 3-hydroxybutyryl-CoA epimerase / enoyl-CoA isomerase: fadB.
7) (S)-3-Hydroxytetradecanoyl-CoA <=> 3-Oxotetradecanoyl-CoA. (S)-3-Hydroxytetradecanoyl-CoA + NAD+ <=> 3-Oxotetradecanoyl-CoA + NADH (R04739, EC 1.1.1.35). Catalysed by 3-hydroxyacyl-CoA dehydrogenase / enoyl-CoA hydratase / 3-hydroxybutyryl-CoA epimerase: fadJ; 3-hydroxyacyl-CoA dehydrogenase / enoyl-CoA hydratase / 3-hydroxybutyryl-CoA epimerase / enoyl-CoA isomerase: fadB.
8) 3-Oxotetradecanoyl-CoA <=> Lauroyl-CoA + Acetyl-CoA. Lauroyl-CoA + Acetyl-CoA <=> CoA + 3-Oxotetradecanoyl-CoA (R03858, EC 2.3.1.16). Catalysed by acetyl-CoA acyltransferase: fadI, fadA.
9) Lauroyl-CoA <=> 2-trans-Dodecenoyl-CoA. Lauroyl-CoA + FAD <=> 2-trans-Dodecenoyl-CoA + FADH2 (R03857, EC 1.3.99.-). Catalysed by acyl-CoA dehydrogenase: fadE.
10) 2-trans-Dodecenoyl-CoA <=> (S)-3-Hydroxydodecanoyl-CoA. (S)-3-Hydroxydodecanoyl-CoA <=> 2-trans-Dodecenoyl-CoA + H2O (R04170, EC 4.2.1.17). Catalysed by enoyl-CoA hydratase: VW41_11805; 3-hydroxyacyl-CoA dehydrogenase / enoyl-CoA hydratase / 3-hydroxybutyryl-CoA epimerase: fadJ; 3-hydroxyacyl-CoA dehydrogenase / enoyl-CoA hydratase / 3-hydroxybutyryl-CoA epimerase / enoyl-CoA isomerase: fadB.
11) (S)-3-Hydroxydodecanoyl-CoA <=> 3-Oxododecanoyl-CoA. (S)-3-Hydroxydodecanoyl-CoA + NAD+ <=> 3-Oxododecanoyl-CoA + NADH + H+ (R04741, EC 1.1.1.35). Catalysed by 3-hydroxyacyl-CoA dehydrogenase / enoyl-CoA hydratase / 3-hydroxybutyryl-CoA epimerase: fadJ; 3-hydroxyacyl-CoA dehydrogenase / enoyl-CoA hydratase / 3-hydroxybutyryl-CoA epimerase / enoyl-CoA isomerase: fadB.
12) 3-Oxododecanoyl-CoA <=> Decanoyl-CoA + Acetyl-CoA. Decanoyl-CoA + Acetyl-CoA <=> CoA + 3-Oxododecanoyl-CoA (R04742, EC 2.3.1.16). Catalysed by acetyl-CoA acyltransferase: fadI, fadA.
13) Decanoyl-CoA <=> trans-Dec-2-enoyl-CoA. Decanoyl-CoA + FAD <=> trans-Dec-2-enoyl-CoA + FADH2 (R04754, EC 1.3.99.-). Catalysed by acyl-CoA dehydrogenase: fadE.
14) trans-Dec-2-enoyl-CoA <=> (S)-Hydroxydecanoyl-CoA. (S)-Hydroxydecanoyl-CoA <=> trans-Dec-2-enoyl-CoA + H2O (R04744, EC 4.2.1.17). Catalysed by enoyl-CoA hydratase: VW41_11805; 3-hydroxyacyl-CoA dehydrogenase / enoyl-CoA hydratase / 3-hydroxybutyryl-CoA epimerase: fadJ; 3-hydroxyacyl-CoA dehydrogenase / enoyl-CoA hydratase / 3-hydroxybutyryl-CoA epimerase / enoyl-CoA isomerase: fadB.
15) (S)-Hydroxydecanoyl-CoA <=> 3-Oxodecanoyl-CoA. Reaction R04743. No gene is listed for this step.
16) 3-Oxodecanoyl-CoA <=> Octanoyl-CoA + Acetyl-CoA. Octanoyl-CoA + Acetyl-CoA <=> CoA + 3-Oxodecanoyl-CoA (R03778, EC 2.3.1.16). Catalysed by acetyl-CoA acyltransferase: fadI, fadA.
17) Octanoyl-CoA <=> trans-Oct-2-enoyl-CoA. Octanoyl-CoA + FAD <=> trans-Oct-2-enoyl-CoA + FADH2 (R03777, EC 1.3.99.-). Catalysed by acyl-CoA dehydrogenase: fadE.
18) trans-Oct-2-enoyl-CoA <=> (S)-3-Hydroxyoctanoyl-CoA. (S)-3-Hydroxyoctanoyl-CoA <=> trans-Oct-2-enoyl-CoA + H2O (R04746, EC 4.2.1.17). Catalysed by enoyl-CoA hydratase: VW41_11805; 3-hydroxyacyl-CoA dehydrogenase / enoyl-CoA hydratase / 3-hydroxybutyryl-CoA epimerase: fadJ; 3-hydroxyacyl-CoA dehydrogenase / enoyl-CoA hydratase / 3-hydroxybutyryl-CoA epimerase / enoyl-CoA isomerase: fadB.
19) (S)-3-Hydroxyoctanoyl-CoA <=> 3-Oxooctanoyl-CoA. (S)-3-Hydroxyoctanoyl-CoA + NAD+ <=> 3-Oxooctanoyl-CoA + NADH + H+ (R04745, EC 1.1.1.35). Catalysed by 3-hydroxyacyl-CoA dehydrogenase / enoyl-CoA hydratase / 3-hydroxybutyryl-CoA epimerase: fadJ; 3-hydroxyacyl-CoA dehydrogenase / enoyl-CoA hydratase / 3-hydroxybutyryl-CoA epimerase / enoyl-CoA isomerase: fadB.
20) 3-Oxooctanoyl-CoA <=> Hexanoyl-CoA + Acetyl-CoA. Hexanoyl-CoA + Acetyl-CoA <=> CoA + 3-Oxooctanoyl-CoA (R04747, EC 2.3.1.16). Catalysed by acetyl-CoA acyltransferase: fadI, fadA.
21) Hexanoyl-CoA <=> trans-Hex-2-enoyl-CoA. Hexanoyl-CoA + FAD <=> trans-Hex-2-enoyl-CoA + FADH2 (R04751, EC 1.3.99.-). Catalysed by acyl-CoA dehydrogenase: fadE.
22) trans-Hex-2-enoyl-CoA <=> (S)-Hydroxyhexanoyl-CoA. (S)-Hydroxyhexanoyl-CoA <=> trans-Hex-2-enoyl-CoA + H2O (R04749, EC 4.2.1.17). Catalysed by enoyl-CoA hydratase: VW41_11805; 3-hydroxyacyl-CoA dehydrogenase / enoyl-CoA hydratase / 3-hydroxybutyryl-CoA epimerase: fadJ; 3-hydroxyacyl-CoA dehydrogenase / enoyl-CoA hydratase / 3-hydroxybutyryl-CoA epimerase / enoyl-CoA isomerase: fadB.
23) (S)-Hydroxyhexanoyl-CoA <=> 3-Oxohexanoyl-CoA. (S)-Hydroxyhexanoyl-CoA + NAD+ <=> 3-Oxohexanoyl-CoA + NADH + H+ (R04748, EC 1.1.1.35). Catalysed by 3-hydroxyacyl-CoA dehydrogenase / enoyl-CoA hydratase / 3-hydroxybutyryl-CoA epimerase: fadJ; 3-hydroxyacyl-CoA dehydrogenase / enoyl-CoA hydratase / 3-hydroxybutyryl-CoA epimerase / enoyl-CoA isomerase: fadB.
24) 3-Oxohexanoyl-CoA <=> Butanoyl-CoA + Acetyl-CoA. Acetyl-CoA + Butanoyl-CoA <=> CoA + 3-Oxohexanoyl-CoA (R01177, EC 2.3.1.16). Catalysed by acetyl-CoA acyltransferase: fadI, fadA.
25) Butanoyl-CoA <=> Crotonoyl-CoA. Butanoyl-CoA + FAD <=> FADH2 + Crotonoyl-CoA (R01175, EC 1.3.99.-). Catalysed by acyl-CoA dehydrogenase: fadE.
26) Crotonoyl-CoA <=> (S)-3-Hydroxybutanoyl-CoA. (S)-3-Hydroxybutanoyl-CoA <=> Crotonoyl-CoA + H2O (R03026, EC 4.2.1.17). Catalysed by enoyl-CoA hydratase: VW41_11805; 3-hydroxyacyl-CoA dehydrogenase / enoyl-CoA hydratase / 3-hydroxybutyryl-CoA epimerase: fadJ; 3-hydroxyacyl-CoA dehydrogenase / enoyl-CoA hydratase / 3-hydroxybutyryl-CoA epimerase / enoyl-CoA isomerase: fadB.
27) (S)-3-Hydroxybutanoyl-CoA <=> Acetoacetyl-CoA. (S)-3-Hydroxybutanoyl-CoA + NAD+ <=> Acetoacetyl-CoA + NADH + H+ (R01975, EC 1.1.1.35). Catalysed by 3-hydroxyacyl-CoA dehydrogenase / enoyl-CoA hydratase / 3-hydroxybutyryl-CoA epimerase: fadJ; 3-hydroxyacyl-CoA dehydrogenase / enoyl-CoA hydratase / 3-hydroxybutyryl-CoA epimerase / enoyl-CoA isomerase: fadB.
28) Acetoacetyl-CoA <=> Acetyl-CoA. 2 Acetyl-CoA <=> CoA + Acetoacetyl-CoA (R00238, EC 2.3.1.16). Catalysed by acetyl-CoA acyltransferase: fadI, fadA.

## Tetrahydrofolate biosynthesis, GTP => THF (module M00126, complete in this genome)
1) GTP <=> Formamidopyrimidine nucleoside triphosphate. GTP + H2O <=> Formamidopyrimidine nucleoside triphosphate (R00428, EC 3.5.4.16). Catalysed by GTP cyclohydrolase IA: folE (VW41_15175); GTP cyclohydrolase IB: VW41_07595.
2) Formamidopyrimidine nucleoside triphosphate <=> 2,5-Diaminopyrimidine nucleoside triphosphate. Formamidopyrimidine nucleoside triphosphate + H2O <=> 2,5-Diaminopyrimidine nucleoside triphosphate + Formate (R05046, EC 3.5.4.16). Catalysed by GTP cyclohydrolase IA: folE; GTP cyclohydrolase IB: VW41_07595.
3) 2,5-Diaminopyrimidine nucleoside triphosphate <=> 2,5-Diamino-6-(5'-triphosphoryl-3',4'-trihydroxy-2'-oxopentyl)-amino-4-oxopyrimidine (R05048, EC 3.5.4.16). Catalysed by GTP cyclohydrolase IA: folE; GTP cyclohydrolase IB: VW41_07595.
4) 2,5-Diamino-6-(5'-triphosphoryl-3',4'-trihydroxy-2'-oxopentyl)-amino-4-oxopyrimidine <=> 7,8-Dihydroneopterin 3'-triphosphate. 7,8-Dihydroneopterin 3'-triphosphate + H2O <=> 2,5-Diamino-6-(5'-triphosphoryl-3',4'-trihydroxy-2'-oxopentyl)-amino-4-oxopyrimidine (R04639, EC 3.5.4.16). Catalysed by GTP cyclohydrolase IA: folE; GTP cyclohydrolase IB: VW41_07595.
5) 7,8-Dihydroneopterin 3'-triphosphate <=> Dihydroneopterin phosphate. 7,8-Dihydroneopterin 3'-triphosphate + H2O <=> Dihydroneopterin phosphate + Diphosphate (R04638, EC 3.6.1.67). Catalysed by dihydroneopterin triphosphate diphosphatase: nudB (VW41_13335).
6) Dihydroneopterin phosphate <=> 7,8-Dihydroneopterin. Reaction R04621. No gene is listed for this step.
- Alternative to steps 5-6: 7,8-Dihydroneopterin 3'-triphosphate <=> 7,8-Dihydroneopterin. 7,8-Dihydroneopterin 3'-triphosphate + 3 H2O <=> 7,8-Dihydroneopterin + 3 Orthophosphate (R04620, EC 3.1.3.1). Catalysed by alkaline phosphatase: VW41_04580.
7) 7,8-Dihydroneopterin <=> 6-(Hydroxymethyl)-7,8-dihydropterin. 7,8-Dihydroneopterin <=> Glycolaldehyde + 6-(Hydroxymethyl)-7,8-dihydropterin (R03504, EC 4.1.2.25). Catalysed by 7,8-dihydroneopterin aldolase/epimerase/oxygenase: folB (VW41_02795).
8) 6-(Hydroxymethyl)-7,8-dihydropterin <=> 6-Hydroxymethyl-7,8-dihydropterin diphosphate. ATP + 6-(Hydroxymethyl)-7,8-dihydropterin <=> AMP + 6-Hydroxymethyl-7,8-dihydropterin diphosphate (R03503, EC 2.7.6.3). Catalysed by 2-amino-4-hydroxy-6-hydroxymethyldihydropteridine diphosphokinase: VW41_03695.
9) From the product of step 7: 6-(Hydroxymethyl)-7,8-dihydropterin <=> Dihydropteroate. 6-(Hydroxymethyl)-7,8-dihydropterin + 4-Aminobenzoate <=> Dihydropteroate + H2O (R03066, EC 2.5.1.15). Catalysed by dihydropteroate synthase: folP (VW41_21095).
10) From the product of step 8: 6-Hydroxymethyl-7,8-dihydropterin diphosphate <=> Dihydropteroate. 6-Hydroxymethyl-7,8-dihydropterin diphosphate + 4-Aminobenzoate <=> Diphosphate + Dihydropteroate (R03067, EC 2.5.1.15). Catalysed by dihydropteroate synthase: folP.
11) Dihydropteroate <=> Dihydrofolate. ATP + Dihydropteroate + L-Glutamate <=> ADP + Orthophosphate + Dihydrofolate (R02237, EC 6.3.2.12, 6.3.2.17). Catalysed by dihydrofolate synthase / folylpolyglutamate synthase: VW41_06380, VW41_15800.
12) Dihydrofolate <=> Tetrahydrofolate. Tetrahydrofolate + NAD+ <=> Dihydrofolate + NADH + H+ (R00936, EC 1.5.1.3). Catalysed by dihydrofolate reductase: folA (VW41_03320); dihydromonapterin reductase / dihydrofolate reductase: VW41_09560. Alternatively: Tetrahydrofolate + NADP+ <=> Dihydrofolate + NADPH + H+ (R00939, EC 1.5.1.3). Catalysed by dihydrofolate reductase: folA; dihydromonapterin reductase / dihydrofolate reductase: VW41_09560.

## Citrate cycle (TCA cycle, Krebs cycle) (module M00009, complete in this genome)
1) Acetyl-CoA + Oxaloacetate <=> Citrate. Citrate + CoA <=> Acetyl-CoA + H2O + Oxaloacetate (R00351, EC 2.3.3.1). Catalysed by citrate synthase: gltA (VW41_05970).
2) Citrate <=> Isocitrate. Citrate <=> cis-Aconitate + H2O (R01325, EC 4.2.1.3). Catalysed by aconitate hydratase: VW41_12170; aconitate hydratase 2 / 2-methylisocitrate dehydratase: VW41_03625. Then: Isocitrate <=> cis-Aconitate + H2O (R01900, EC 4.2.1.3). Catalysed by aconitate hydratase: VW41_12170; aconitate hydratase 2 / 2-methylisocitrate dehydratase: VW41_03625. Alternatively: Citrate <=> Isocitrate (R01324, EC 4.2.1.3). Catalysed by aconitate hydratase: VW41_12170; aconitate hydratase 2 / 2-methylisocitrate dehydratase: VW41_03625.
3) Isocitrate <=> 2-Oxoglutarate. Isocitrate + NADP+ <=> Oxalosuccinate + NADPH + H+ (R01899, EC 1.1.1.42). Catalysed by isocitrate dehydrogenase: VW41_08505. Then: Oxalosuccinate <=> 2-Oxoglutarate + CO2 (R00268, EC 1.1.1.42). Catalysed by isocitrate dehydrogenase: VW41_08505. Alternatively: Isocitrate + NADP+ <=> 2-Oxoglutarate + CO2 + NADPH + H+ (R00267, EC 1.1.1.42). Catalysed by isocitrate dehydrogenase: VW41_08505.
4) 2-Oxoglutarate + Enzyme N6-(lipoyl)lysine => [Dihydrolipoyllysine-residue succinyltransferase] S-succinyldihydrolipoyllysine. 2-Oxoglutarate + Thiamin diphosphate <=> 3-Carboxy-1-hydroxypropyl-ThPP + CO2 (R00621, EC 1.2.4.2). Catalysed by 2-oxoglutarate dehydrogenase E1 component: VW41_05995. Then: 3-Carboxy-1-hydroxypropyl-ThPP + Enzyme N6-(lipoyl)lysine <=> [Dihydrolipoyllysine-residue succinyltransferase] S-succinyldihydrolipoyllysine + Thiamin diphosphate (R03316, EC 1.2.4.2). Catalysed by 2-oxoglutarate dehydrogenase E1 component: VW41_05995. Alternatively: 2-Oxoglutarate + Enzyme N6-(lipoyl)lysine <=> [Dihydrolipoyllysine-residue succinyltransferase] S-succinyldihydrolipoyllysine + CO2 (R01700, EC 1.2.4.2). Catalysed by 2-oxoglutarate dehydrogenase E1 component: VW41_05995.
5) [Dihydrolipoyllysine-residue succinyltransferase] S-succinyldihydrolipoyllysine => Succinyl-CoA + Enzyme N6-(dihydrolipoyl)lysine. Succinyl-CoA + Enzyme N6-(dihydrolipoyl)lysine <=> CoA + [Dihydrolipoyllysine-residue succinyltransferase] S-succinyldihydrolipoyllysine (R02570, EC 2.3.1.61). Catalysed by 2-oxoglutarate dehydrogenase E2 component (dihydrolipoamide succinyltransferase): VW41_06000.
6) Enzyme N6-(dihydrolipoyl)lysine <=> Enzyme N6-(lipoyl)lysine. Enzyme N6-(dihydrolipoyl)lysine + NAD+ <=> Enzyme N6-(lipoyl)lysine + NADH + H+ (R07618, EC 1.8.1.4). Catalysed by dihydrolipoyl dehydrogenase: VW41_03620.
7) Succinyl-CoA <=> Succinate. ATP + Succinate + CoA <=> ADP + Orthophosphate + Succinyl-CoA (R00405, EC 6.2.1.5). Catalysed by succinyl-CoA synthetase alpha subunit: VW41_06010; succinyl-CoA synthetase beta subunit: sucC (VW41_06005).
8) Succinate <=> Fumarate. Quinone + Succinate <=> Hydroquinone + Fumarate (R02164, EC 1.3.5.1). Catalysed by succinate dehydrogenase flavoprotein subunit: sdhA (VW41_05985); succinate dehydrogenase iron-sulfur subunit: sdhB (VW41_05990); succinate dehydrogenase cytochrome b subunit: sdhC (VW41_05975); succinate dehydrogenase membrane anchor subunit: sdhD (VW41_05980); succinate dehydrogenase flavoprotein subunit: VW41_01370; succinate dehydrogenase iron-sulfur subunit: VW41_01365; succinate dehydrogenase subunit C: VW41_01360; succinate dehydrogenase subunit D: VW41_01355.
9) Fumarate <=> (S)-Malate. (S)-Malate <=> Fumarate + H2O (R01082, EC 4.2.1.2). Catalysed by fumarate hydratase D: VW41_08585; fumarate hydratase, class I: VW41_04400, VW41_09535; fumarate hydratase, class II: fumC (VW41_09540).
10) (S)-Malate <=> Oxaloacetate. (S)-Malate + NAD+ <=> Oxaloacetate + NADH + H+ (R00342, EC 1.1.1.37). Catalysed by malate dehydrogenase: VW41_21340. Alternatively: (S)-Malate + Quinone <=> Oxaloacetate + Hydroquinone (R00361, EC 1.1.5.4). Catalysed by malate dehydrogenase (quinone): VW41_12835.

## Pentose phosphate pathway (Pentose phosphate cycle) (module M00004, complete in this genome)
1) beta-D-Glucose 6-phosphate <=> D-Glucono-1,5-lactone 6-phosphate. beta-D-Glucose 6-phosphate + NADP+ <=> D-Glucono-1,5-lactone 6-phosphate + NADPH + H+ (R02736, EC 1.1.1.363, 1.1.1.49). Catalysed by glucose-6-phosphate 1-dehydrogenase: VW41_13245. Alternatively: beta-D-Glucose 6-phosphate + NAD+ <=> D-Glucono-1,5-lactone 6-phosphate + NADH + H+ (R10907, EC 1.1.1.363). Catalysed by glucose-6-phosphate 1-dehydrogenase: VW41_13245.
2) D-Glucono-1,5-lactone 6-phosphate <=> 6-Phospho-D-gluconate. D-Glucono-1,5-lactone 6-phosphate + H2O <=> 6-Phospho-D-gluconate (R02035, EC 3.1.1.31). Catalysed by 6-phosphogluconolactonase: VW41_01470, VW41_06165.
3) 6-Phospho-D-gluconate <=> D-Ribulose 5-phosphate. 6-Phospho-D-gluconate + NADP+ <=> D-Ribulose 5-phosphate + CO2 + NADPH + H+ (R01528, EC 1.1.1.44). Catalysed by 6-phosphogluconate dehydrogenase: VW41_14585. Alternatively: 6-Phospho-D-gluconate + NAD+ <=> D-Ribulose 5-phosphate + CO2 + NADH + H+ (R10221, EC 1.1.1.343). Catalysed by 6-phosphogluconate dehydrogenase: VW41_14585.
4) D-Ribulose 5-phosphate <=> D-Xylulose 5-phosphate (R01529, EC 5.1.3.1). Catalysed by ribulose-phosphate 3-epimerase: VW41_21985.
5) From the product of step 3: D-Ribulose 5-phosphate <=> D-Ribose 5-phosphate. D-Ribose 5-phosphate <=> D-Ribulose 5-phosphate (R01056, EC 5.3.1.6). Catalysed by ribose 5-phosphate isomerase A: VW41_19980; ribose 5-phosphate isomerase B: VW41_01035.
6) D-Ribose 5-phosphate + D-Xylulose 5-phosphate <=> Sedoheptulose 7-phosphate + D-Glyceraldehyde 3-phosphate. Sedoheptulose 7-phosphate + D-Glyceraldehyde 3-phosphate <=> D-Ribose 5-phosphate + D-Xylulose 5-phosphate (R01641, EC 2.2.1.1). Catalysed by transketolase: VW41_15675, VW41_15680, VW41_16340, VW41_20045.
7) Sedoheptulose 7-phosphate + D-Glyceraldehyde 3-phosphate <=> D-Erythrose 4-phosphate + D-Fructose 6-phosphate (R08575, EC 2.2.1.2). Catalysed by transaldolase: VW41_03145, VW41_16335.
